One subsystem of ModelinRefCondition_C04051 (SystemsBioinformatics/cbmpy), a genome-scale metabolic model of an organism or community that the file does not name: 11 reactions.
The model file names no subsystems; reactions are grouped by the subsystem or pathway that their identifiers have in BiGG, VMH, KEGG or MetaCyc, so a group may be only a fragment of its pathway.

- ATP [cytosol] + H2O [cytosol] + Fe2+ [periplasm] → ADP [cytosol] + H+ [cytosol] + Phosphate [cytosol] + Fe2+ [cytosol]. iron (II) transport via ABC system (periplasm), no gene assigned.
- ATP [cytosol] + H2O [cytosol] + Co2+ [cytosol] → ADP [cytosol] + H+ [cytosol] + Phosphate [cytosol] + Co2+ [periplasm]. Cobalt (Co+2) ABC transporter (periplasm), no gene assigned.
- ATP [cytosol] + H2O [cytosol] + Sulfate [periplasm] → ADP [cytosol] + H+ [cytosol] + Phosphate [cytosol] + Sulfate [cytosol]. sulfate transport via ABC system (periplasm) (EC 3.6.3.25), no gene assigned.
- H+ [periplasm] + Sodium [cytosol] ⇌ H+ [cytosol] + Sodium [periplasm]. sodium transport out via proton antiport (cytoplasm to periplasm), no gene assigned.
- ATP [cytosol] + H2O [cytosol] + Phosphate [periplasm] → ADP [cytosol] + H+ [cytosol] + 2 Phosphate [cytosol]. phosphate transport via ABC system (uptake, periplasm) (EC 3.6.3.27), no gene assigned.
- H+ [periplasm] + Ammonium [periplasm] → H+ [cytosol] + Ammonium [cytosol]. ammonia ireversible transport (periplasm), no gene assigned.
- H+ [periplasm] + Calcium [cytosol] → H+ [cytosol] + Calcium [periplasm]. calcium (Ca+2) transport out via proton antiport (periplasm), no gene assigned.
- ATP [cytosol] + H2O [cytosol] + magnesium [periplasm] → ADP [cytosol] + H+ [cytosol] + Phosphate [cytosol] + magnesium [cytosol]. magnesium (+2) transport in via P-type Atpase, no gene assigned.
- ATP [cytosol] + H2O [cytosol] + Molybdate [periplasm] → ADP [cytosol] + H+ [cytosol] + Phosphate [cytosol] + Molybdate [cytosol]. molybdate transport via ABC system (periplasm) (EC 3.6.3.29), no gene assigned.
- ATP [cytosol] + H2O [cytosol] + Zinc [cytosol] → ADP [cytosol] + H+ [cytosol] + Phosphate [cytosol] + Zinc [periplasm]. Zinc (Zn+2) ABC transporter (periplasm) (EC 3.6.3.5), no gene assigned.
- ATP [cytosol] + H2O [cytosol] + Zinc [periplasm] → ADP [cytosol] + H+ [cytosol] + Phosphate [cytosol] + Zinc [cytosol]. zinc (Zn+2) transport via ABC system (periplasm) (EC 3.6.3.5), no gene assigned.

Subsystem: Inorganic Ion Transport and Metabolism